Alternate Carbon and Nitrogen source, Amines and Polyamines Metabolism in an organism or community that the file does not name
Subsystem of SRR9274620.asm1 (Gibbons-Lab/2021_microbiome_course_data), a genome-scale metabolic model of an organism or community that the file does not name. It holds 10 reactions and 1 gene.
The model file names no subsystems; reactions are grouped by the subsystem or pathway that their identifiers have in BiGG, VMH, KEGG or MetaCyc, so a group may be only a fragment of its pathway.

reaction | equation | compartment | EC | gene rule | PMID
Betaine-aldehyde dehydrogenase | Betaine aldehyde + H2O + NADP+ -> Glycine betaine + 2 H+ + NADPH | cytosol | 1.2.1.8 | - | -
Glycine betaine demethylase | Glycine betaine + H2O + O2 -> N,N-Dimethylglycine + Formaldehyde + Hydrogen peroxide | cytosol | - | k141_9_11 | -
Dimethylglycine dehydrogenase | N,N-Dimethylglycine + H2O + NAD+ <-> Formaldehyde + H+ + NADH + Sarcosine | cytosol | - | - | -
Sarcosine oxidase  tetrahydrofolate dependent | O2 + Sarcosine + 5,6,7,8-Tetrahydrofolate -> Glycine + Hydrogen peroxide + 5,10-Methylenetetrahydrofolate | cytosol | - | - | -
CHOLINE-SULFATASE-RXN | Choline sulfate + H2O -> Choline + H+ + Sulfate | cytosol | 3.1.6.6 | - | -
Creatinase | Creatine cytosol + H2O -> Sarcosine + Urea | cytosol | - | - | -
Carnitine 3 dehydrogenase | L-Carnitine + NAD+ -> 3 dehydrocarnitine + H+ + NADH | cytosol | - | - | -
3 oxoacid CoA transferase  Succinyl CoA dehydrocarnitine | 3 dehydrocarnitine + Succinyl-CoA -> 3 dehydrocarnitine coenzyme A + Succinate | cytosol | - | - | -
Glycine betaine CoA C acetyltransferase | CoA + 3 dehydrocarnitine coenzyme A <-> Acetyl-CoA + Glycine betaine coenzyme A | cytosol | - | - | -
Glycine betaine CoA thioesterase | Glycine betaine coenzyme A + H2O -> CoA + Glycine betaine + H+ | cytosol | - | - | -